Glyoxylate Metabolism in an organism or community that the file does not name
Subsystem of CP061335 (sDiegoMart/coralme), a genome-scale metabolic model of an organism or community that the file does not name. It holds 4 reactions and 4 genes.
The model file names no subsystems; reactions are grouped by the subsystem or pathway that their identifiers have in BiGG, VMH, KEGG or MetaCyc, so a group may be only a fragment of its pathway.

- ATP + (R)-Glycerate → ADP + H+ + 3-Phospho-D-glycerate in the cytosol. Glycerate kinase (EC 2.7.1.31), encoded by G_PA14_50760 [ICJ54_15205]. Rhea 23516, 23517; KEGG R01514; MetaNetX MNXR100328.
- H+ + NADH + Glyoxylate → NAD+ + Glycolate in the cytosol. Glycolate dehydrogenase (NAD) (EC 1.1.1.26, 1.1.1.29, 1.1.1.79), encoded by G_PA14_61210 [ICJ54_06015]. Rhea 18229, 18230; KEGG R00717; MetaNetX MNXR100331.
- H+ + NADPH + Glyoxylate → NADP+ + Glycolate in the cytosol. Glycolate dehydrogenase (NADP) (EC 1.1.1.79, 1.1.1.81), encoded by G_PA14_45030 [ICJ54_19690]. Rhea 10992, 10993; KEGG R00465; MetaNetX MNXR100332.
- H+ + 2 Glyoxylate → CO2 + 2-Hydroxy-3-oxopropanoate in the cytosol. Glyoxalate carboligase (EC 4.1.1.47), encoded by G_PA14_45000 [ICJ54_19675]. Rhea 10136, 10137; KEGG R00013; MetaNetX MNXR100303.